One subsystem of Oscillatoria-nigro-viridis (paromita98/RECONSTRUCTION-OF-GENOME-SCALE-METABOLIC-MODEL), a genome-scale metabolic model of an organism or community that the file does not name: 19 reactions and 11 genes.

reaction | equation | compartment | EC | gene rule | PMID
(S)-malate:NAD+ oxidoreductase | NAD + L-Malate <-> H+ + NADH + Oxaloacetate | cytosol | 1.1.1.37 | NC_019729_1_5493174_5493995 | -
2-phospho-D-glycerate hydro-lyase (phosphoenolpyruvate-forming) | 2-Phospho-D-glycerate <-> H2O + Phosphoenolpyruvate | cytosol | 4.2.1.11 | NC_019729_1_5666461_5667729 | -
D-Fructose-1,6-bisphosphate 1-phosphohydrolase | H2O + D-fructose-1,6-bisphosphate -> Phosphate + D-fructose-6-phosphate | cytosol | 3.1.3.11 | NC_019729_1_3284662_3285645 or NC_019729_1_4993800_4994834 | -
D-glucose-6-phosphate aldose-ketose-isomerase | D-glucose-6-phosphate <-> D-fructose-6-phosphate | cytosol | 5.3.1.9 | NC_019729_1_5842249_5843790 | -
beta-D-Glucose 6-phosphate ketol-isomerase | beta-D-Glucose 6-phosphate <-> D-fructose-6-phosphate | cytosol | 5.3.1.9 | NC_019729_1_5842249_5843790 | -
D-fructose-1,6-bisphosphate D-glyceraldehyde-3-phosphate-lyase (glycerone-phosphate-forming) | D-fructose-1,6-bisphosphate <-> Glycerone-phosphate + Glyceraldehyde3-phosphate | cytosol | 4.1.2.13, 4.1.2.7 | NC_019729_1_2340073_2341128 | -
D-glyceraldehyde-3-phosphate aldose-ketose-isomerase | Glyceraldehyde3-phosphate <-> Glycerone-phosphate | cytosol | 5.3.1.1 | NC_019729_1_1520301_1519579 | -
Sedoheptulose 1,7-bisphosphate D-glyceraldehyde-3-phosphate-lyase | Sedoheptulose 1,7-bisphosphate <-> Glycerone-phosphate + D-Erythrose4-phosphate | cytosol | 4.1.2.13, 4.1.2.7 | NC_019729_1_2340073_2341128 | -
D-Fructose 1-phosphate D-glyceraldehyde-3-phosphate-lyase | D-fructose-1-phosphate <-> Glycerone-phosphate + D-Glyceraldehyde | cytosol | 4.1.2.13, 4.1.2.7 | NC_019729_1_2340073_2341128 | -
beta-D-fructose-1,6-bisphosphate D-glyceraldehyde-3-phosphate-lyase (glycerone-phosphate-forming) | 1,6-di-O-phosphonato-beta-D-fructofuranose <-> Glycerone-phosphate + Glyceraldehyde3-phosphate | cytosol | 4.1.2.13, 4.1.2.7 | NC_019729_1_2340073_2341128 | -
D-Glyceraldehyde-3-phosphate:NAD+ oxidoreductase(phosphorylating) | Phosphate + NAD + Glyceraldehyde3-phosphate <-> H+ + NADH + 1,3-Bisphospho-D-glycerate | cytosol | 1.2.1.12 | NC_019729_1_30837_29818 or NC_019729_1_5852133_5853125 | -
ATP:3-phospho-D-glycerate 1-phosphotransferase | 3-Phosphoglycerate + ATP <-> ADP + 1,3-Bisphospho-D-glycerate | cytosol | 2.7.2.3 | NC_019729_1_4608860_4607667 | -
2,3-bisphospho-D-glycerate 2-phosphohydrolase | H2O + DPG -> Phosphate + 2 H+ + 3-Phosphoglycerate | cytosol | 5.4.2.11, 3.1.3.13 | - | -
2-Phospho-D-glycerate 2,3-phosphomutase | 2-Phospho-D-glycerate <-> 3-Phosphoglycerate | cytosol | 5.4.2.12 | NC_019729_1_1617412_1618938 | -
alpha-D-Glucose 6-phosphate ketol-isomerase | D-glucose-6-phosphate <-> beta-D-Glucose 6-phosphate | cytosol | 5.3.1.9 | NC_019729_1_5842249_5843790 | -
3-Phospho-D-erythronate hydro-lyase | 3-Phospho-D-erythronate <-> H2O + Phosphoenol-4-deoxy-3-tetrulosonate | cytosol | 4.2.1.11 | NC_019729_1_5666461_5667729 | -
alpha-D-Glucose 6-phosphate ketol-isomerase | 6-O-phosphonato-alpha-D-glucopyranose <-> 6-O-phosphonato-beta-D-fructofuranose | cytosol | 5.3.1.9 | NC_019729_1_5842249_5843790 | -
beta-D-Fructose 1,6-bisphosphate 1-phosphohydrolase | H2O + 1,6-di-O-phosphonato-beta-D-fructofuranose -> Phosphate + 6-O-phosphonato-beta-D-fructofuranose | cytosol | 3.1.3.11 | NC_019729_1_3284662_3285645 or NC_019729_1_4993800_4994834 | -
Fructose-bisphosphatase | H2O + 1,6-di-O-phosphonato-beta-D-fructofuranose -> Phosphate + D-fructose-6-phosphate | cytosol | 3.1.3.11 | NC_019729_1_3284662_3285645 or NC_019729_1_4993800_4994834 | -

Subsystem: gluconeogenesis III